De Novo Triacylglycerol Biosynthesis TG(14:0/18:3(6Z,9Z,12Z)/16:1(9Z)) (SMP0016634, PW017509)

Organism: Homo sapiens
Category: Metabolic

Summary
A triglyceride (TG, triacylglycerol, TAG, or triacylglyceride) is an ester derived from glycerol and three fatty acids. Triglycerides are the main constituents of body fat in humans and other animals, as well as vegetable fat. They are also present in the blood to enable the bidirectional transference of adipose fat and blood glucose from the liver, and are a major component of human skin oils. (Wikipedia) De novo biosynthesis of triglycerides is also known as the phosphatidic acid pathway, and it is mainly associated with the liver and adipose tissue. All membrane-localized enzymes are coloured dark green in the image. First, dihydroxyacetone phosphate (or glycerone phosphate) from glycolysis is used by the cytosolic enzyme glycerol-3-phosphate dehydrogenase [NAD(+)] to synthesize sn-glycerol 3-phosphate. Second, the mitochondrial outer membrane enzyme glycerol-3-phosphate acyltransferase esterifies an acyl-group to the sn-1 position of sn-glycerol 3-phosphate to form 1-acyl-sn-glycerol 3-phosphate (lysophosphatidic acid or LPA). The next three steps are localized to the endoplasmic reticulum membrane. The enzyme 1-acyl-sn-glycerol-3-phosphate acyltransferase converts LPA into phosphatidic acid (1,2-diacyl-sn-glycerol 3-phosphate) by esterifying an acyl-group to the sn-2 position of the glycerol backbone. Next, magnesium-dependent phosphatidate phosphatase catalyzes the conversion of phosphatidic acid into diacylglycerol. Last, the enzyme diacylglycerol O-acyltransferase synthesizes triacylglycerol from diacylglycerol and a fatty acyl-CoA.

Proteins
Glycerol-3-phosphate acyltransferase 1, mitochondrial (GPAM, Q9HCL2); Glycerol-3-phosphate dehydrogenase [NAD(+)], cytoplasmic (GPD1, P21695); 1-acyl-sn-glycerol-3-phosphate acyltransferase alpha (AGPAT1, Q99943); Diacylglycerol O-acyltransferase 1 (DGAT1, O75907); Phosphatidate phosphatase LPIN1 (LPIN1, Q14693)

Metabolites
Coenzyme A; DG(14:0/18:3(6Z,9Z,12Z)/0:0); Dihydroxyacetone phosphate; Glycerol 3-phosphate; Hydrogen Ion; LPA(14:0/0:0); NAD; NADH; PA(14:0/18:3(6Z,9Z,12Z)); Palmitoleyl-CoA; Phosphate; TG(14:0/18:3(6Z,9Z,12Z)/16:1(9Z)); Tetradecanoyl-CoA; Water; gamma-Linolenoyl-CoA

Reactions and transport
1. NADH + Dihydroxyacetone phosphate + Hydrogen Ion => NAD + Glycerol 3-phosphate; enzyme: Glycerol-3-phosphate dehydrogenase [NAD(+)], cytoplasmic (GPD1)
2. Tetradecanoyl-CoA + Glycerol 3-phosphate => Coenzyme A + LPA(14:0/0:0); enzyme: Glycerol-3-phosphate acyltransferase 1, mitochondrial (GPAM)
3. LPA(14:0/0:0) + gamma-Linolenoyl-CoA => Coenzyme A + PA(14:0/18:3(6Z,9Z,12Z)); enzyme: 1-acyl-sn-glycerol-3-phosphate acyltransferase alpha (AGPAT1)
4. Water + PA(14:0/18:3(6Z,9Z,12Z)) => DG(14:0/18:3(6Z,9Z,12Z)/0:0) + Phosphate; enzyme: Phosphatidate phosphatase LPIN1 (LPIN1)
5. DG(14:0/18:3(6Z,9Z,12Z)/0:0) + Palmitoleyl-CoA => Coenzyme A + TG(14:0/18:3(6Z,9Z,12Z)/16:1(9Z)); enzyme: Diacylglycerol O-acyltransferase 1 (DGAT1)

Linked pathways
Glycolysis via Dihydroxyacetone phosphate

References
PMID 18238778, PMID 21873652, PMID 16214399, PMID 8944226, PMID 24549054, PMID 7772607, PMID 14702039, PMID 17974005